KBase model GCF_000022905.1: beta-Alanine metabolism
Organism: Corynebacterium aurimucosum ATCC 700975
5 reactions and 10 genes.
The model file names no subsystems; reactions are grouped by the subsystem or pathway that their identifiers have in BiGG, VMH, KEGG or MetaCyc, so a group may be only a fragment of its pathway.

- NAD + CoA + 3-Oxopropanoate <=> NADH + CO2 + Acetyl-CoA in the cytosol. 3-Oxopropanoate:NAD+ oxidoreductase (decarboxylating, CoA-acetylating) (EC 1.2.1.18, 1.2.1.27), encoded by CAURI_RS04630. KEGG R00705.
- 3-Hydroxypropanoyl-CoA <=> H2O + Acrylyl-CoA in the cytosol. 3-Hydroxypropionyl-CoA hydro-lyase (EC 4.2.1.116, 4.2.1.17), encoded by CAURI_RS13380 and CAURI_RS03115 and CAURI_RS04590 and CAURI_RS03350. KEGG R03045.
- L-Aspartate + H+ => CO2 + beta-Alanine in the cytosol. L-aspartate 1-carboxy-lyase (beta-alanine-forming) (EC 4.1.1.11, 4.1.1.15), no gene assigned. KEGG R00489.
- NADH + 2 H+ + beta-Alanine <=> H2O + NAD + 3-Aminopropanal in the cytosol. 3-aminopropanal:NAD+ oxidoreductase (EC 1.2.1.-, 1.2.1.19, 1.2.1.3), encoded by CAURI_RS13000 and exaC and CAURI_RS05025. KEGG R00904.
- ATP + beta-Alanine + Pantoate => PPi + AMP + 2 H+ + PAN in the cytosol. (R)-Pantoate:beta-alanine ligase (AMP-forming) (EC 6.3.2.1), encoded by CAURI_RS11720 and panC. KEGG R02473.

Genes: CAURI_RS04630, CAURI_RS13380, CAURI_RS03115, CAURI_RS04590, CAURI_RS03350, CAURI_RS13000, exaC, CAURI_RS05025, CAURI_RS11720, panC